One subsystem of 155322.0 (lanl/friendlyNets), a genome-scale metabolic model of Bacillus toyonensis: 15 reactions and 12 genes.
The model file names no subsystems; reactions are grouped by the subsystem or pathway that their identifiers have in BiGG, VMH, KEGG or MetaCyc, so a group may be only a fragment of its pathway.

1. CoA:apo-[acyl-carrier-protein] pantetheinephosphotransferase, EC 2.7.8.-, 2.7.8.7
   apo-ACP + CoA ⇌ Adenosine 3-5-bisphosphate + ACP  (cytosol)
   Genes: QHA15751.1

2. ATP:pantothenate 4'-phosphotransferase, EC 2.7.1.33
   ATP + PAN → ADP + H+ + 4-phosphopantothenate  (cytosol)
   Genes: QHA18120.1 or QHA15587.1

3. (R)-4'-Phosphopantothenate:L-cysteine ligase, EC 6.3.2.5
   CTP + L-Cysteine + 4-phosphopantothenate → (R)-4'-Phosphopantothenoyl-L-cysteine + PPi + CMP + 2 H+  (cytosol)
   Genes: QHA18981.1 or QHA18140.1

4. N-[(R)-4'-Phosphopantothenoyl]-L-cysteine carboxy-lyase, EC 4.1.1.36
   H+ + (R)-4'-Phosphopantothenoyl-L-cysteine → CO2 + Phosphopantetheine  (cytosol)
   Genes: QHA18981.1

5. ATP:pantetheine-4'-phosphate adenylyltransferase, EC 2.7.7.3
   Phosphopantetheine + ATP → PPi + Dephospho-CoA  (cytosol)
   Genes: QHA19038.1

6. ATP:dephospho-CoA 3'-phosphotransferase, EC 2.7.1.24
   Dephospho-CoA + ATP → ADP + CoA + H+  (cytosol)
   Genes: QHA19711.1

7. (R)-4'-Phosphopantothenate:L-cysteine ligase, EC 6.3.2.5, 6.3.2.51
   ATP + L-Cysteine + 4-phosphopantothenate → PPi + AMP + 2 H+ + (R)-4'-Phosphopantothenoyl-L-cysteine  (cytosol)
   Genes: QHA18981.1 or QHA18140.1

8. ATP:pantothenate 4'-phosphotransferase, EC 2.7.1.33
   N-Pantothenoylcysteine + ATP → ADP + H+ + (R)-4'-Phosphopantothenoyl-L-cysteine  (cytosol)
   Genes: QHA15587.1

9. (R)-Pantoate:NADP+ 2-oxidoreductase, EC 1.1.1.169
   Pantoate + NADP ⇌ 2-Dehydropantoate + NADPH + H+  (cytosol)
   Genes: QHA19030.1 or QHA17150.1

10. 5,10-Methylenetetrahydrofolate:3-methyl-2-oxobutanoate hydroxymethyltransferase, EC 2.1.2.11
   H2O + 3-Methyl-2-oxobutanoate + 5-10-Methylenetetrahydrofolate ⇌ Tetrahydrofolate + 2-Dehydropantoate  (cytosol)
   Genes: QHA16905.1

11. ATP:pantothenate 4'-phosphotransferase, EC 2.7.1.33, 2.7.1.34
   Pantetheine + ATP → ADP + H+ + Phosphopantetheine  (cytosol)
   Genes: QHA15587.1 or QHA18120.1

12. 2,3-Dihydroxy-3-methylbutanoate:NADP+ oxidoreductase (isomerizing), EC 1.1.1.86
   ALCTT + NADPH + H+ ⇌ NADP + 2,3-Dihydroxy-isovalerate  (cytosol)
   Genes: QHA16772.1

13. 2,3-Dihydroxy-3-methylbutanoate hydro-lyase, EC 4.2.1.9
   2,3-Dihydroxy-isovalerate → 3-Methyl-2-oxobutanoate + H2O  (cytosol)
   Genes: QHA17129.1

14. ATP:(R)-pantoate 4-phosphotransferase, EC 2.7.1.169
   ATP + Pantoate → ADP + H+ + (2R)-2-hydroxy-3,3-dimethyl-4-(phosphonatooxy)butanoate  (cytosol)

15. (R)-4-phosphopantoate:beta-alanine ligase (AMP-forming), EC 6.3.2.36
   (2R)-2-hydroxy-3,3-dimethyl-4-(phosphonatooxy)butanoate + ATP + beta-Alanine → PPi + AMP + 2 H+ + 4-phosphopantothenate  (cytosol)

Genes: QHA18981.1, QHA18140.1, QHA17129.1, QHA19711.1, QHA19038.1, QHA15751.1, QHA18120.1, QHA15587.1, QHA19030.1, QHA17150.1, QHA16905.1, QHA16772.1

Subsystem: Pantothenate and CoA biosynthesis